Model Exported from COBRA Toolbox (hongzhonglu/yeast_GEM_multi_omics_analysis): Ubiquinone and other terpenoid-quinone biosynthesis
Organism: Saccharomyces cerevisiae S288C
5 reactions and 2 genes.

reaction | equation | compartment | EC | gene rule | PMID
4-hydroxybenzoate formation | 4-hydroxybenzoyl-CoA + H2O -> 4-hydroxybenzoate + CoA + H+ | cytoplasm | - | - | -
hydroxybenzoate octaprenyltransferase | 4-hydroxybenzoate + hexaprenyl diphosphate -> 3-hexaprenyl-4-hydroxybenzoic acid + diphosphate | cytoplasm | - | COQ2 [YNR041C] | -
geranylgeranyltranstransferase | geranylgeranyl diphosphate + isopentenyl diphosphate -> diphosphate + pentaprenyl diphosphate | cytoplasm | - | - | -
chorismate pyruvate lyase | chorismate -> 4-hydroxybenzoate + pyruvate | cytoplasm | - | - | -
NADPH2:quinone oxidoreductase | H+ + NADPH + 2 quinone <-> NADP(+) + 2 1,4-benzosemiquinone | cytoplasm | - | ZTA1 [YBR046C] | -

Genes: COQ2, ZTA1